Nitrogen metabolism in Bacillus subtilis subsp. subtilis str. 168
Subsystem of iBsu1147R (tibbdc/ECMpy), a genome-scale metabolic model of Bacillus subtilis subsp. subtilis str. 168. It holds 5 reactions and 3 genes.
The model file names no subsystems; reactions are grouped by the subsystem or pathway that their identifiers have in BiGG, VMH, KEGG or MetaCyc, so a group may be only a fragment of its pathway.

1. Ureidoglycolate hydrolase (UGLYCH), EC 3.5.1.116, 3.5.3.19
   H2O + 2 H+ + (-)-Ureidoglycolate => CO2 + Glyoxylate + 2 NH3  (cytosol)

2. Phenethylamine oxidase (PEAMNOpp), EC 1.4.3.21, 1.4.3.22, 1.4.3.4
   H2O + Oxygen + Phenethylamine => H2O2 + NH3 + Phenylacetaldehyde  (cytosol)

3. Flavohemoprotein (Hemoglobin-like protein) (Flavohemoglobin) (Nitric oxide dioxygenase) (EC 1.14.12.17) (NODOx)
   NADH + 2 Nitric oxide + 2 Oxygen => H+ + NAD+ + 2 Nitrate  (cytosol)
   Genes: hmpA [BSU13040]

4. Flavohemoprotein (Hemoglobin-like protein) (Flavohemoglobin) (Nitric oxide dioxygenase) (EC 1.14.12.17) (NODOy)
   NADPH + 2 Nitric oxide + 2 Oxygen => H+ + NADP+ + 2 Nitrate  (cytosol)
   Genes: hmpA [BSU13040]

5. Nitrite reductase [NAD(P)H] small subunit (EC 1.7.1.4);Nitrite reductase [NAD(P)H] large subunit (EC 1.7.1.4)(BSU03300);Assimilatory nitrate reductase large subunit (EC:1.7.99.4)(BSU03310);Nitrite reductase [NAD(P)H] large subunit (EC 1.7.1.4)(BSU03320) (NTRIR2y), EC 1.7.1.1
   5 H+ + 3 NADPH + Nitrite => 2 H2O + 3 NADP+ + NH3  (cytosol)
   Genes: nasE [BSU03290] and nasD [BSU03300]